Biosynthesis of cofactors - Alicyclobacillus acidoterrestris (part 1 of 2)
KEGG pathway aaco01240
Organism: Alicyclobacillus acidoterrestris (Prokaryotes > Bacteria > Bacilli > Alicyclobacillus)
Projected from a reference pathway through KEGG orthologs, so not all of it need apply to this organism.
Class: Pathway map

Menaquinone biosynthesis, chorismate (+ polyprenyl-PP) => menaquinol (module M00116, complete in this genome):
(1) Chorismate <=> Isochorismate (R01717, EC 5.4.4.2). Catalysed by menaquinone-specific isochorismate synthase: K1I37_13170.
(2) Isochorismate => 2-Succinyl-5-enolpyruvyl-6-hydroxy-3-cyclohexene-1-carboxylate. Isochorismate + 2-Oxoglutarate <=> 2-Succinyl-5-enolpyruvyl-6-hydroxy-3-cyclohexene-1-carboxylate + CO2 (R08165, EC 2.2.1.9). Catalysed by 2-succinyl-5-enolpyruvyl-6-hydroxy-3-cyclohexene-1-carboxylate synthase: menD (K1I37_13165).
(3) 2-Succinyl-5-enolpyruvyl-6-hydroxy-3-cyclohexene-1-carboxylate => (1R,6R)-6-Hydroxy-2-succinylcyclohexa-2,4-diene-1-carboxylate. 2-Succinyl-5-enolpyruvyl-6-hydroxy-3-cyclohexene-1-carboxylate <=> (1R,6R)-6-Hydroxy-2-succinylcyclohexa-2,4-diene-1-carboxylate + Pyruvate (R08166, EC 4.2.99.20). Catalysed by 2-succinyl-6-hydroxy-2,4-cyclohexadiene-1-carboxylate synthase: menH (K1I37_13160).
(4) (1R,6R)-6-Hydroxy-2-succinylcyclohexa-2,4-diene-1-carboxylate => 2-Succinylbenzoate. 2-Succinylbenzoate + H2O <=> (1R,6R)-6-Hydroxy-2-succinylcyclohexa-2,4-diene-1-carboxylate (R04031, EC 4.2.1.113). Catalysed by o-succinylbenzoate synthase: menC (K1I37_04440).
(5) 2-Succinylbenzoate => 2-Succinylbenzoyl-CoA. ATP + 2-Succinylbenzoate + CoA <=> AMP + Diphosphate + 2-Succinylbenzoyl-CoA (R04030, EC 6.2.1.26). Catalysed by o-succinylbenzoate---CoA ligase: K1I37_13175.
(6) 2-Succinylbenzoyl-CoA => 1,4-Dihydroxy-2-naphthoyl-CoA. 2-Succinylbenzoyl-CoA <=> 1,4-Dihydroxy-2-naphthoyl-CoA + H2O (R07263, EC 4.1.3.36). Catalysed by naphthoate synthase: menB (K1I37_13180).
(7) 1,4-Dihydroxy-2-naphthoyl-CoA => 1,4-Dihydroxy-2-naphthoate. 1,4-Dihydroxy-2-naphthoyl-CoA + H2O <=> 1,4-Dihydroxy-2-naphthoate + CoA (R07262, EC 3.1.2.28). Catalysed by 1,4-dihydroxy-2-naphthoyl-CoA hydrolase: K1I37_08100.
(8) 1,4-Dihydroxy-2-naphthoate + all-trans-Polyprenyl diphosphate => Demethylmenaquinol. all-trans-Polyprenyl diphosphate + 1,4-Dihydroxy-2-naphthoate <=> Demethylmenaquinol + Diphosphate + CO2 (R10757, EC 2.5.1.74). Catalysed by 1,4-dihydroxy-2-naphthoate polyprenyltransferase: K1I37_13185.
(9) Demethylmenaquinol => Menaquinol. Demethylmenaquinol + S-Adenosyl-L-methionine <=> Menaquinol + S-Adenosyl-L-homocysteine (R09736, EC 2.1.1.163). Catalysed by demethylmenaquinone methyltransferase / 2-methoxy-6-polyprenyl-1,4-benzoquinol methylase: K1I37_11755.

Heme biosynthesis, bacteria, glutamyl-tRNA => coproporphyrin III => heme (module M00926, complete in this genome):
(1) L-Glutamyl-tRNA(Glu) => (S)-4-Amino-5-oxopentanoate. L-Glutamyl-tRNA(Glu) + NADPH + H+ <=> (S)-4-Amino-5-oxopentanoate + tRNA(Glu) + NADP+ (R04109, EC 1.2.1.70). Catalysed by glutamyl-tRNA reductase: hemA (K1I37_12570).
(2) (S)-4-Amino-5-oxopentanoate => 5-Aminolevulinate. 5-Aminolevulinate <=> (S)-4-Amino-5-oxopentanoate (R02272, EC 5.4.3.8). Catalysed by glutamate-1-semialdehyde 2,1-aminomutase: hemL (K1I37_12545), K1I37_15640.
(3) 5-Aminolevulinate => Porphobilinogen. 2 5-Aminolevulinate <=> Porphobilinogen + 2 H2O (R00036, EC 4.2.1.24). Catalysed by porphobilinogen synthase: hemB (K1I37_12550).
(4) Porphobilinogen => Hydroxymethylbilane. 4 Porphobilinogen + H2O <=> Hydroxymethylbilane + 4 Ammonia (R00084, EC 2.5.1.61). Catalysed by hydroxymethylbilane synthase: hemC (K1I37_12560).
(5) Hydroxymethylbilane => Uroporphyrinogen III. Hydroxymethylbilane <=> Uroporphyrinogen III + H2O (R03165, EC 4.2.1.75). Catalysed by uroporphyrinogen-III synthase: K1I37_04435, K1I37_12555; uroporphyrinogen III methyltransferase / synthase: cobA (K1I37_18640).
(6) Uroporphyrinogen III => Coproporphyrinogen III. Uroporphyrinogen III <=> Coproporphyrinogen III + 4 CO2 (R03197, EC 4.1.1.37). Catalysed by uroporphyrinogen decarboxylase: hemE (K1I37_15955).
(7) Coproporphyrinogen III => Coproporphyrin III. Coproporphyrinogen III + 3 Oxygen <=> Coproporphyrin III + 3 Hydrogen peroxide (R04178, EC 1.3.3.15). Catalysed by protoporphyrinogen/coproporphyrinogen III oxidase: hemG (K1I37_15965).
(8) Coproporphyrin III => Fe-coproporphyrin III. Fe-coproporphyrin III + 2 H+ <=> Coproporphyrin III + Fe2+ (R11329, EC 4.99.1.9). Catalysed by protoporphyrin/coproporphyrin ferrochelatase: hemH (K1I37_15960).
(9) Fe-coproporphyrin III => Heme. Fe-coproporphyrin III + 2 Hydrogen peroxide <=> Heme + 2 CO2 + 4 H2O (R11522, EC 1.3.98.5). Catalysed by hydrogen peroxide-dependent heme synthase: K1I37_12165.

Siroheme biosynthesis, glutamyl-tRNA => siroheme (module M00846, complete in this genome):
(1) L-Glutamyl-tRNA(Glu) => (S)-4-Amino-5-oxopentanoate. Reaction R04109 (hemA), as in step 1 of module M00926.
(2) (S)-4-Amino-5-oxopentanoate => 5-Aminolevulinate. Reaction R02272 (hemL, K1I37_15640), as in step 2 of module M00926.
(3) 5-Aminolevulinate => Porphobilinogen. Reaction R00036 (hemB), as in step 3 of module M00926.
(4) Porphobilinogen => Hydroxymethylbilane. Reaction R00084 (hemC), as in step 4 of module M00926.
(5) Hydroxymethylbilane => Uroporphyrinogen III. Reaction R03165 (K1I37_04435, K1I37_12555, cobA), as in step 5 of module M00926.
(6) Uroporphyrinogen III => Precorrin 2. 2 S-Adenosyl-L-methionine + Uroporphyrinogen III <=> 2 S-Adenosyl-L-homocysteine + Precorrin 2 (R03194, EC 2.1.1.107). Catalysed by uroporphyrin-III C-methyltransferase: cobA (K1I37_03310); uroporphyrinogen III methyltransferase / synthase: cobA.
(7) Precorrin 2 => Sirohydrochlorin. Precorrin 2 + NAD+ <=> Sirohydrochlorin + NADH + H+ (R03947, EC 1.3.1.76). Catalysed by precorrin-2 dehydrogenase: K1I37_18655.
(8) Sirohydrochlorin => Siroheme. Siroheme + 2 H+ <=> Fe2+ + Sirohydrochlorin (R02864, EC 4.99.1.4). Catalysed by sirohydrochlorin ferrochelatase: K1I37_18635.

Pyrimidine ribonucleotide biosynthesis, UMP => UDP/UTP,CDP/CTP (module M00052, complete in this genome):
(1) UMP <=> UDP. ATP + UMP <=> ADP + UDP (R00158, EC 2.7.4.22). Catalysed by uridylate kinase: pyrH (K1I37_10220).
(2) UDP <=> UTP. ATP + UDP <=> ADP + UTP (R00156, EC 2.7.4.6). Catalysed by nucleoside-diphosphate kinase: ndk (K1I37_11745).
(3) UTP => CTP. ATP + UTP + Ammonia <=> ADP + Orthophosphate + CTP (R00571, EC 6.3.4.2). Catalysed by CTP synthase: K1I37_02740. Alternatively: ATP + UTP + L-Glutamine + H2O <=> ADP + Orthophosphate + CTP + L-Glutamate (R00573, EC 6.3.4.2). Catalysed by CTP synthase: K1I37_02740.
(4) CTP <=> CDP. ATP + CDP <=> ADP + CTP (R00570, EC 2.7.4.6). Catalysed by nucleoside-diphosphate kinase: ndk.

NAD biosynthesis, aspartate => quinolinate => NAD (module M00115, complete in this genome):
(1) L-Aspartate => Iminoaspartate. L-Aspartate + Oxygen <=> Iminoaspartate + Hydrogen peroxide (R00481, EC 1.4.3.16). Catalysed by L-aspartate oxidase: nadB (K1I37_17835).
(2) Iminoaspartate => Quinolinate. Quinolinate + 2 H2O + Orthophosphate <=> Iminoaspartate + Glycerone phosphate (R04292, EC 2.5.1.72). Catalysed by quinolinate synthase: nadA (K1I37_17845).
(3) Quinolinate => Nicotinate D-ribonucleotide. Nicotinate D-ribonucleotide + Diphosphate + CO2 <=> Quinolinate + 5-Phospho-alpha-D-ribose 1-diphosphate (R03348, EC 2.4.2.19). Catalysed by nicotinate-nucleotide pyrophosphorylase (carboxylating): K1I37_09625, nadC (K1I37_17840).
(4) Nicotinate D-ribonucleotide => Deamino-NAD+. ATP + Nicotinate D-ribonucleotide <=> Diphosphate + Deamino-NAD+ (R03005, EC 2.7.7.18). Catalysed by nicotinate-nucleotide adenylyltransferase: nadD (K1I37_14710).
(5) Deamino-NAD+ => NAD+. ATP + Deamino-NAD+ + Ammonia <=> AMP + Diphosphate + NAD+ (R00189, EC 6.3.1.5). Catalysed by NAD+ synthase: K1I37_16135.

Pantothenate biosynthesis, valine/L-aspartate => pantothenate (module M00119, complete in this genome):
(1) L-Valine <=> 3-Methyl-2-oxobutanoic acid. L-Valine + 2-Oxoglutarate <=> 3-Methyl-2-oxobutanoic acid + L-Glutamate (R01214, EC 2.6.1.42). Catalysed by branched-chain amino acid aminotransferase: ilvE (K1I37_17075).
(2) 3-Methyl-2-oxobutanoic acid => 2-Dehydropantoate. 5,10-Methylenetetrahydrofolate + 3-Methyl-2-oxobutanoic acid + H2O <=> Tetrahydrofolate + 2-Dehydropantoate (R01226, EC 2.1.2.11). Catalysed by 3-methyl-2-oxobutanoate hydroxymethyltransferase: panB (K1I37_05270).
(3) 2-Dehydropantoate => (R)-Pantoate. (R)-Pantoate + NADP+ <=> 2-Dehydropantoate + NADPH + H+ (R02472, EC 1.1.1.169). Catalysed by 2-dehydropantoate 2-reductase: K1I37_18490.
(4) New starting compound: L-Aspartate => beta-Alanine. L-Aspartate <=> beta-Alanine + CO2 (R00489, EC 4.1.1.11). Catalysed by aspartate 1-decarboxylase: K1I37_05325, K1I37_15705.
(5) (R)-Pantoate + beta-Alanine => Pantothenate. ATP + (R)-Pantoate + beta-Alanine <=> AMP + Diphosphate + Pantothenate (R02473, EC 6.3.2.1). Catalysed by pantoate--beta-alanine ligase: panC (K1I37_05275).

Coenzyme A biosynthesis, pantothenate => CoA (module M00120, complete in this genome):
(1) Pantothenate => D-4'-Phosphopantothenate. ATP + Pantothenate <=> ADP + D-4'-Phosphopantothenate (R03018, EC 2.7.1.33). Catalysed by type I pantothenate kinase: coaA (K1I37_17295); type III pantothenate kinase: K1I37_01465.
(2) D-4'-Phosphopantothenate => (R)-4'-Phosphopantothenoyl-L-cysteine. CTP + D-4'-Phosphopantothenate + L-Cysteine <=> CMP + Diphosphate + (R)-4'-Phosphopantothenoyl-L-cysteine (R04231, EC 6.3.2.5). Catalysed by phosphopantothenoylcysteine decarboxylase / phosphopantothenate---cysteine ligase: coaBC (K1I37_09325).
(3) (R)-4'-Phosphopantothenoyl-L-cysteine => Pantetheine 4'-phosphate. (R)-4'-Phosphopantothenoyl-L-cysteine <=> Pantetheine 4'-phosphate + CO2 (R03269, EC 4.1.1.36). Catalysed by phosphopantothenoylcysteine decarboxylase / phosphopantothenate---cysteine ligase: coaBC.
(4) Pantetheine 4'-phosphate => Dephospho-CoA. ATP + Pantetheine 4'-phosphate <=> Diphosphate + Dephospho-CoA (R03035, EC 2.7.7.3). Catalysed by pantetheine-phosphate adenylyltransferase: coaD (K1I37_09450).
(5) Dephospho-CoA => CoA. ATP + Dephospho-CoA <=> ADP + CoA (R00130, EC 2.7.1.24). Catalysed by dephospho-CoA kinase: coaE (K1I37_18100).

Adenine ribonucleotide biosynthesis, IMP => ADP,ATP (module M00049, complete in this genome):
(1) IMP => N6-(1,2-Dicarboxyethyl)-AMP. GTP + IMP + L-Aspartate <=> GDP + Orthophosphate + N6-(1,2-Dicarboxyethyl)-AMP (R01135, EC 6.3.4.4). Catalysed by adenylosuccinate synthase: K1I37_17260.
(2) N6-(1,2-Dicarboxyethyl)-AMP => AMP. N6-(1,2-Dicarboxyethyl)-AMP <=> Fumarate + AMP (R01083, EC 4.3.2.2). Catalysed by adenylosuccinate lyase: purB (K1I37_04105).
(3) AMP => ADP. ATP + AMP <=> 2 ADP (R00127, EC 2.7.4.3). Catalysed by adenylate kinase: K1I37_01785.
(4) ADP => ATP. ATP + NDP <=> ADP + Nucleoside triphosphate (R00331, EC 2.7.4.6). Catalysed by nucleoside-diphosphate kinase: ndk.

C1-unit interconversion, prokaryotes (module M00140, complete in this genome):
(1) Tetrahydrofolate => 5,10-Methylenetetrahydrofolate. 5,10-Methylenetetrahydrofolate + Glycine + H2O <=> Tetrahydrofolate + L-Serine (R00945, EC 2.1.2.1). Catalysed by glycine hydroxymethyltransferase: K1I37_02840, K1I37_13270.
(2) 5,10-Methylenetetrahydrofolate <=> 5,10-Methenyltetrahydrofolate. 5,10-Methylenetetrahydrofolate + NADP+ <=> 5,10-Methenyltetrahydrofolate + NADPH (R01220, EC 1.5.1.5). Catalysed by methylenetetrahydrofolate dehydrogenase (NADP+) / methenyltetrahydrofolate cyclohydrolase: K1I37_02600, K1I37_12240.
(3) 5,10-Methenyltetrahydrofolate <=> 10-Formyltetrahydrofolate. 5,10-Methenyltetrahydrofolate + H2O <=> 10-Formyltetrahydrofolate + H+ (R01655, EC 3.5.4.9). Catalysed by methylenetetrahydrofolate dehydrogenase (NADP+) / methenyltetrahydrofolate cyclohydrolase: K1I37_02600, K1I37_12240.
(4) 10-Formyltetrahydrofolate => Tetrahydrofolate. Tetrahydrofolate + Formate + ATP <=> ADP + Orthophosphate + 10-Formyltetrahydrofolate (R00943, EC 6.3.4.3). Catalysed by formate--tetrahydrofolate ligase: K1I37_06470.

Lipoic acid biosynthesis, plants and bacteria, octanoyl-ACP => dihydrolipoyl-E2/H (module M00881, complete in this genome):
(1) Octanoyl-[acp] => [Lipoyl-carrier protein E2]-N6-octanoyl-L-lysine. Octanoyl-[acp] + Lipoyl-carrier protein E2 <=> [Lipoyl-carrier protein E2]-N6-octanoyl-L-lysine + Acyl-carrier protein (R12427, EC 2.3.1.181). Catalysed by lipoyl(octanoyl) transferase: lipB (K1I37_12115).
(2) [Lipoyl-carrier protein E2]-N6-octanoyl-L-lysine => Enzyme N6-(dihydrolipoyl)lysine. [Lipoyl-carrier protein E2]-N6-octanoyl-L-lysine + [Fe-S] cluster scaffold protein carrying a [4Fe-4S]2+ cluster + 2 S-Adenosyl-L-methionine + 2 Reduced [2Fe-2S] ferredoxin + 8 H+ <=> Enzyme N6-(dihydrolipoyl)lysine + [Fe-S] cluster scaffold protein + 2 Hydrogen sulfide + 4 Fe2+ + 2 L-Methionine + 2 5'-Deoxyadenosine + 2 Oxidized [2Fe-2S] ferredoxin (R12423, EC 2.8.1.8). Catalysed by lipoyl synthase: lipA (K1I37_12120).
(3) From the substrate of step 1: Octanoyl-[acp] => [Glycine cleavage system H]-N6-octanoyl-L-lysine. Octanoyl-[acp] + Glycine cleavage system H <=> [Glycine cleavage system H]-N6-octanoyl-L-lysine + Acyl-carrier protein (R12428, EC 2.3.1.181). Catalysed by lipoyl(octanoyl) transferase: lipB.
(4) [Glycine cleavage system H]-N6-octanoyl-L-lysine => Dihydrolipoylprotein. [Glycine cleavage system H]-N6-octanoyl-L-lysine + [Fe-S] cluster scaffold protein carrying a [4Fe-4S]2+ cluster + 2 S-Adenosyl-L-methionine + 2 Reduced [2Fe-2S] ferredoxin + 8 H+ <=> Dihydrolipoylprotein + [Fe-S] cluster scaffold protein + 2 Hydrogen sulfide + 4 Fe2+ + 2 L-Methionine + 2 5'-Deoxyadenosine + 2 Oxidized [2Fe-2S] ferredoxin (R12424, EC 2.8.1.8). Catalysed by lipoyl synthase: lipA.

Cobalamin biosynthesis, anaerobic, uroporphyrinogen III => sirohydrochlorin => cobyrinate a,c-diamide (module M00924, partly present):
(1) Uroporphyrinogen III => Precorrin 2. Reaction R03194 (cobA), as in step 6 of module M00846.
(2) Precorrin 2 => Sirohydrochlorin. Reaction R03947 (K1I37_18655), as in step 7 of module M00846.
(3) Sirohydrochlorin => Cobalt-sirohydrochlorin. Sirohydrochlorin + Cobalt ion <=> Cobalt-sirohydrochlorin + 2 H+ (R05807, EC 4.99.1.3). Catalysed by sirohydrochlorin cobaltochelatase: K1I37_03305.
(4) Cobalt-sirohydrochlorin => Cobalt-factor III. Cobalt-sirohydrochlorin + S-Adenosyl-L-methionine <=> Cobalt-factor III + S-Adenosyl-L-homocysteine (R05808, EC 2.1.1.151). Catalysed by precorrin-2/cobalt-factor-2 C20-methyltransferase: cobI (K1I37_03340).
(5) Cobalt-factor III => Cobalt-precorrin 4. S-Adenosyl-L-methionine + Cobalt-factor III + Reduced acceptor <=> S-Adenosyl-L-homocysteine + Cobalt-precorrin 4 + Acceptor (R11580, EC 2.1.1.272). Catalysed by cobalt-factor III methyltransferase: cobJ (K1I37_03315).
(6) Cobalt-precorrin 4 => Cobalt-precorrin 5A. Cobalt-precorrin 4 + S-Adenosyl-L-methionine <=> Cobalt-precorrin 5A + S-Adenosyl-L-homocysteine (R05810, EC 2.1.1.271). Catalysed by precorrin-4/cobalt-precorrin-4 C11-methyltransferase: cobM (K1I37_03345).
(7) Cobalt-precorrin 5A => Cobalt-precorrin 5B. Cobalt-precorrin 5A + H2O <=> Cobalt-precorrin 5B + Acetaldehyde (R07772, EC 3.7.1.12). Catalysed by cobalt-precorrin 5A hydrolase: K1I37_03350.
(8) Cobalt-precorrin 5B => Cobalt-precorrin 6. Cobalt-precorrin 5B + S-Adenosyl-L-methionine <=> Cobalt-precorrin 6 + S-Adenosyl-L-homocysteine (R07773, EC 2.1.1.195). Catalysed by cobalt-precorrin-5B (C1)-methyltransferase: K1I37_03330.
(9) Cobalt-precorrin 6 => Cobalt-dihydro-precorrin 6. Cobalt-precorrin 6 + NADH + H+ <=> Cobalt-dihydro-precorrin 6 + NAD+ (R05812, EC 1.3.1.106). Catalysed by precorrin-6A/cobalt-precorrin-6A reductase: cobK (K1I37_03320).
(10) Cobalt-dihydro-precorrin 6 => Cobalt-precorrin 7. Cobalt-dihydro-precorrin 6 + S-Adenosyl-L-methionine <=> Cobalt-precorrin 7 + S-Adenosyl-L-homocysteine + CO2 (R07774, EC 2.1.1.196). Catalysed by precorrin-6B C5,15-methyltransferase / cobalt-precorrin-6B C5,C15-methyltransferase: cbiE (K1I37_03335).
(11) Cobalt-precorrin 7 => Cobalt-precorrin 8. Cobalt-precorrin 7 + S-Adenosyl-L-methionine <=> Cobalt-precorrin 8 + S-Adenosyl-L-homocysteine (R07775, EC 2.1.1.289). Catalysed by precorrin-6B C5,15-methyltransferase / cobalt-precorrin-6B C5,C15-methyltransferase: cbiE.
(12) Cobalt-precorrin 8 <=> Cobyrinate (R05814, EC 5.4.99.60). Catalysed by precorrin-8X/cobalt-precorrin-8 methylmutase: K1I37_03325.
(13) Cobyrinate => Cob(II)yrinate a,c diamide. Cobyrinate + 2 L-Glutamine + 2 ATP + 2 H2O <=> Cob(II)yrinate a,c diamide + 2 L-Glutamate + 2 ADP + 2 Orthophosphate (R05815, EC 6.3.5.11). Catalysed by cobyrinic acid a,c-diamide synthase: K1I37_03355.

Heme biosynthesis, plants and bacteria, glutamate => heme (module M00121, partly present):
(1) L-Glutamate => L-Glutamyl-tRNA(Glu). tRNA(Glu) + L-Glutamate + ATP <=> L-Glutamyl-tRNA(Glu) + Diphosphate + AMP (R05578, EC 6.1.1.17, 6.1.1.24). Catalysed by glutamyl-tRNA synthetase: gluQRS (K1I37_06915), gltX (K1I37_12705); nondiscriminating glutamyl-tRNA synthetase: gltX (K1I37_01570).
(2) L-Glutamyl-tRNA(Glu) => (S)-4-Amino-5-oxopentanoate. Reaction R04109 (hemA), as in step 1 of module M00926.
(3) (S)-4-Amino-5-oxopentanoate => 5-Aminolevulinate. Reaction R02272 (hemL, K1I37_15640), as in step 2 of module M00926.
(4) 5-Aminolevulinate => Porphobilinogen. Reaction R00036 (hemB), as in step 3 of module M00926.
(5) Porphobilinogen => Hydroxymethylbilane. Reaction R00084 (hemC), as in step 4 of module M00926.
(6) Hydroxymethylbilane => Uroporphyrinogen III. Reaction R03165 (K1I37_04435, K1I37_12555, cobA), as in step 5 of module M00926.
(7) Uroporphyrinogen III => Coproporphyrinogen III. Reaction R03197 (hemE), as in step 6 of module M00926.
(8) Coproporphyrinogen III => Protoporphyrinogen IX. Reaction R03220 or R06895. No gene is listed for this step.
(9) Protoporphyrinogen IX => Protoporphyrin. Protoporphyrinogen IX + 3 Oxygen <=> Protoporphyrin + 3 Hydrogen peroxide (R03222, EC 1.3.3.4). Catalysed by protoporphyrinogen/coproporphyrinogen III oxidase: hemG.
(10) Protoporphyrin => Heme. Protoporphyrin + Fe2+ <=> Heme + 2 H+ (R00310, EC 4.98.1.1). Catalysed by protoporphyrin/coproporphyrin ferrochelatase: hemH.

Riboflavin biosynthesis, plants and bacteria, GTP => riboflavin/FMN/FAD (module M00125, partly present):
(1) GTP => 2,5-Diamino-6-(5-phospho-D-ribosylamino)pyrimidin-4(3H)-one. GTP + 4 H2O <=> Formate + 2,5-Diamino-6-(5-phospho-D-ribosylamino)pyrimidin-4(3H)-one + 2 Orthophosphate (R00425, EC 3.5.4.25). Catalysed by 3,4-dihydroxy 2-butanone 4-phosphate synthase / GTP cyclohydrolase II: K1I37_18275.
(2) 2,5-Diamino-6-(5-phospho-D-ribosylamino)pyrimidin-4(3H)-one => 5-Amino-6-(5'-phosphoribosylamino)uracil. 2,5-Diamino-6-(5-phospho-D-ribosylamino)pyrimidin-4(3H)-one + H2O <=> 5-Amino-6-(5'-phosphoribosylamino)uracil + Ammonia (R03459, EC 3.5.4.26). Catalysed by diaminohydroxyphosphoribosylaminopyrimidine deaminase / 5-amino-6-(5-phosphoribosylamino)uracil reductase: ribD (K1I37_18285).
(3) 5-Amino-6-(5'-phosphoribosylamino)uracil => 5-Amino-6-(5'-phospho-D-ribitylamino)uracil. 5-Amino-6-(5'-phospho-D-ribitylamino)uracil + NADP+ <=> 5-Amino-6-(5'-phosphoribosylamino)uracil + NADPH + H+ (R03458, EC 1.1.1.193). Catalysed by diaminohydroxyphosphoribosylaminopyrimidine deaminase / 5-amino-6-(5-phosphoribosylamino)uracil reductase: ribD.
(4) 5-Amino-6-(5'-phospho-D-ribitylamino)uracil => 5-Amino-6-(1-D-ribitylamino)uracil. Reaction R07280. No gene is listed for this step.
(5) New starting compound: D-Ribulose 5-phosphate => L-3,4-Dihydroxybutan-2-one 4-phosphate. D-Ribulose 5-phosphate <=> L-3,4-Dihydroxybutan-2-one 4-phosphate + Formate (R07281, EC 4.1.99.12). Catalysed by 3,4-dihydroxy 2-butanone 4-phosphate synthase / GTP cyclohydrolase II: K1I37_18275.
(6) 5-Amino-6-(1-D-ribitylamino)uracil + L-3,4-Dihydroxybutan-2-one 4-phosphate => 6,7-Dimethyl-8-(D-ribityl)lumazine. 5-Amino-6-(1-D-ribitylamino)uracil + L-3,4-Dihydroxybutan-2-one 4-phosphate <=> 6,7-Dimethyl-8-(D-ribityl)lumazine + 2 H2O + Orthophosphate (R04457, EC 2.5.1.78). Catalysed by 6,7-dimethyl-8-ribityllumazine synthase: ribE (K1I37_18270).
(7) 6,7-Dimethyl-8-(D-ribityl)lumazine => Riboflavin. 2 6,7-Dimethyl-8-(D-ribityl)lumazine <=> Riboflavin + 5-Amino-6-(1-D-ribitylamino)uracil (R00066, EC 2.5.1.9). Catalysed by riboflavin synthase: K1I37_18280.
(8) Riboflavin => FMN. ATP + Riboflavin <=> ADP + FMN (R00549, EC 2.7.1.26). Catalysed by riboflavin kinase / FMN adenylyltransferase: K1I37_10300.
(9) FMN => FAD. ATP + FMN <=> Diphosphate + FAD (R00161, EC 2.7.7.2). Catalysed by riboflavin kinase / FMN adenylyltransferase: K1I37_10300.

Cobalamin biosynthesis, cobyrinate a,c-diamide => cobalamin (module M00122, partly present):
(1) Cob(II)yrinate a,c diamide => Adenosyl cobyrinate a,c diamide. 2 ATP + 2 Cob(II)yrinate a,c diamide + [Reduced NADPH---hemoprotein reductase] <=> 2 Triphosphate + 2 Adenosyl cobyrinate a,c diamide + [Oxidized NADPH---hemoprotein reductase] (R12184, EC 2.5.1.17). Catalysed by cob(I)alamin adenosyltransferase: K1I37_06455, K1I37_11150.
(2) Adenosyl cobyrinate a,c diamide => Adenosyl cobyrinate hexaamide. Adenosyl cobyrinate a,c diamide + 4 L-Glutamine + 4 ATP + 4 H2O <=> Adenosyl cobyrinate hexaamide + 4 L-Glutamate + 4 Orthophosphate + 4 ADP (R05225, EC 6.3.5.10). Catalysed by adenosylcobyric acid synthase: K1I37_06450.
(3) Adenosyl cobyrinate hexaamide => Adenosyl cobinamide. ATP + Adenosyl cobyrinate hexaamide + (R)-1-Aminopropan-2-ol <=> ADP + Orthophosphate + Adenosyl cobinamide (R07302, EC 6.3.1.10). Catalysed by adenosylcobinamide-phosphate synthase: cbiB (K1I37_17980).
